One subsystem of 2702.455 (emmamglass/bacterialvaginosis_interactions), a genome-scale metabolic model of Gardnerella vaginalis: 3 reactions and 3 genes.
The model file names no subsystems; reactions are grouped by the subsystem or pathway that their identifiers have in BiGG, VMH, KEGG or MetaCyc, so a group may be only a fragment of its pathway.
Identifiers like gva:HMPREF0424_1276 are KEGG genes, often of other species, which seem to stand in for this genome's matching genes.

- 6-O-phosphonato-alpha-D-glucopyranose => Inositol 3-phosphate in the cytosol. 1D-myo-inositol-3-phosphate lyase (isomerizing) (EC 5.5.1.4), encoded by gva:HMPREF0424_1276.
- H2O + Inositol 3-phosphate => Phosphate + L-Inositol in the cytosol. Myo-Inositol-1(Or 4)-Monophosphatase (EC 3.1.3.25), encoded by gva:HMPREF0424_0896.
- D-Glucose + ATP <=> ADP + H+ + D-glucose-6-phosphate in the cytosol. Hexokinase (EC 2.7.1.1, 2.7.1.2), encoded by gvh:HMPREF9231_0053.

Subsystem: Streptomycin biosynthesis